One subsystem of Aliivibrio_sp_A17_bc61_testmultiplegenomes (TheMEMOLab/SalmonMicrobialGenomeAtlas_SMGA), a genome-scale metabolic model of an organism or community that the file does not name: 15 reactions and 13 genes.
The model file names no subsystems; reactions are grouped by the subsystem or pathway that their identifiers have in BiGG, VMH, KEGG or MetaCyc, so a group may be only a fragment of its pathway.

1. 1 5 phospho D ribosyl ATP diphosphate phospho alpha D ribosyl transferase, EC 2.4.2.17
   ATP + 5-Phospho-alpha-D-ribose 1-diphosphate -> H+ + Diphosphate + 1-(5-Phosphoribosyl)-ATP  (cytosol)
   Genes: Aliivibrio_sp._A17_bc61__testmultiplegenomes.RAST.CDS.697

2. Phosphoribosyl ATP pyrophosphohydrolase, EC 3.6.1.31
   H2O + 1-(5-Phosphoribosyl)-ATP -> 2 H+ + Diphosphate + 1-(5-Phosphoribosyl)-AMP  (cytosol)
   Genes: Aliivibrio_sp._A17_bc61__testmultiplegenomes.RAST.CDS.704

3. 1 5 phospho D ribosyl AMP 1 6 hydrolase, EC 3.5.4.19
   H2O + 1-(5-Phosphoribosyl)-AMP <-> 1-(5-Phosphoribosyl)-5-[(5-phosphoribosylamino)methylideneamino]imidazole-4-carboxamide  (cytosol)
   Genes: Aliivibrio_sp._A17_bc61__testmultiplegenomes.RAST.CDS.704

4. N 5 Phospho D ribosylformimino 5 amino 1 5 phospho D ribosyl 4 imidazolecarboxamide ketol isomerase, EC 5.3.1.16
   H+ + 1-(5-Phosphoribosyl)-5-[(5-phosphoribosylamino)methylideneamino]imidazole-4-carboxamide <-> 5-[(5-phospho-1-deoxyribulos-1-ylamino)methylideneamino]-1-(5-phosphoribosyl)imidazole-4-carboxamide  (cytosol)
   Genes: Aliivibrio_sp._A17_bc61__testmultiplegenomes.RAST.CDS.702

5. R04558, EC 2.4.2.-, 4.1.3.-, 4.3.2.10
   L-Glutamine + 5-[(5-phospho-1-deoxyribulos-1-ylamino)methylideneamino]-1-(5-phosphoribosyl)imidazole-4-carboxamide -> 2 H+ + L-Glutamate + D-erythro-1-(Imidazol-4-yl)glycerol 3-phosphate + 5-Amino-1-(5-Phospho-D-ribosyl)imidazole-4-carboxamide  (cytosol)
   Genes: Aliivibrio_sp._A17_bc61__testmultiplegenomes.RAST.CDS.701 or Aliivibrio_sp._A17_bc61__testmultiplegenomes.RAST.CDS.703

6. D erythro 1 Imidazol 4 ylglycerol 3 phosphate hydro lyase, EC 4.2.1.19
   D-erythro-1-(Imidazol-4-yl)glycerol 3-phosphate -> H2O + 3-(Imidazol-4-yl)-2-oxopropyl phosphate  (cytosol)
   Genes: Aliivibrio_sp._A17_bc61__testmultiplegenomes.RAST.CDS.700

7. 5 Amino 2 oxopentanoate 2 oxoglutarate aminotransferase, EC 2.6.1.9
   2-Oxoglutarate + L-Histidinol phosphate <-> L-Glutamate + 3-(Imidazol-4-yl)-2-oxopropyl phosphate  (cytosol)
   Genes: Aliivibrio_sp._A17_bc61__testmultiplegenomes.RAST.CDS.699

8. N Formimino L glutamate formiminohydrolase, EC 3.5.3.8
   L-Glutamate + Formamide -> H2O + N-Formimidoyl-L-glutamate  (cytosol)
   Genes: Aliivibrio_sp._A17_bc61__testmultiplegenomes.RAST.CDS.3642

9. 4 imidazolone 5 propanoate amidohydrolase, EC 3.5.2.7
   H2O + H+ + 4-Imidazolone-5-propanoate -> N-Formimidoyl-L-glutamate  (cytosol)
   Genes: Aliivibrio_sp._A17_bc61__testmultiplegenomes.RAST.CDS.3641

10. 4 5 Dihydro 4 oxo 5 imidazolepropanoate hydro lyase, EC 4.2.1.49
   H+ + 4-Imidazolone-5-propanoate <-> H2O + Urocanate  (cytosol)
   Genes: Aliivibrio_sp._A17_bc61__testmultiplegenomes.RAST.CDS.3643

11. L Histidinol phosphate phosphohydrolase, EC 3.1.3.15
   H2O + L-Histidinol phosphate -> Phosphate + L-Histidinol  (cytosol)
   Genes: Aliivibrio_sp._A17_bc61__testmultiplegenomes.RAST.CDS.700

12. L Histidinol NAD plus oxidoreductase, EC 1.1.1.23
   NAD+ + L-Histidinol <-> H+ + NADH + histl_L  (cytosol)
   Genes: Aliivibrio_sp._A17_bc61__testmultiplegenomes.RAST.CDS.698

13. L histidinal NAD plus oxidoreductase, EC 1.1.1.23
   H2O + NAD+ + histl_L -> 2 H+ + NADH + L-Histidine  (cytosol)
   Genes: Aliivibrio_sp._A17_bc61__testmultiplegenomes.RAST.CDS.698

14. L histidine ammonia lyase urocanate forming, EC 4.3.1.3
   L-Histidine -> Ammonium + Urocanate  (cytosol)
   Genes: Aliivibrio_sp._A17_bc61__testmultiplegenomes.RAST.CDS.3644

15. Imidazole acetaldehyde NAD plus oxidoreductase, EC 1.2.1.3
   H2O + NAD+ + Imidazole-4-acetaldehyde -> 2 H+ + NADH + Imidazole-4-acetate  (cytosol)
   Genes: Aliivibrio_sp._A17_bc61__testmultiplegenomes.RAST.CDS.1433

Subsystem: Histidine metabolism